Generic genome-scale metabolic model of Homo sapiens (QuantitativeBiology/ai-hackathon-humangem): Thiamine metabolism
Organism: Homo sapiens
7 reactions and 6 genes.

1. Thiamin diphosphate phosphohydrolase (MAR08744), EC 3.6.1.15
   H2O + thiamin-PP => H+ + Pi + thiamin-P  (mitochondria)
   Genes: NTPCR

2. pyruvate:thiamin diphosphate acetaldehydetransferase (decarboxylating) (MAR08746), EC 1.2.4.1
   H+ + pyruvate + thiamin-PP => 2-(alpha-hydroxyethyl)thiamine-diphosphate + CO2  (mitochondria)
   Genes: (PDHA1 and PDHB) or (PDHA2 and PDHB)

3. ATP:thiamine diphosphotransferase (MAR04204), EC 2.7.6.2
   ATP + thiamin => AMP + H+ + thiamin-PP  (cytosol)
   Genes: TPK1

4. ATP:thiamine-diphosphate phosphotransferase (MAR04206), EC 2.7.6.2
   ATP + thiamin-PP => ADP + thiamin-PPP  (cytosol)
   Genes: TPK1

5. Thiamin-triphosphate phosphohydrolase (MAR04207), EC 3.6.1.28
   H2O + thiamin-PPP => H+ + Pi + thiamin-PP  (cytosol)
   Genes: THTPA

6. Thiamin diphosphate phosphohydrolase (MAR04208), EC 3.6.1.15
   H2O + thiamin-PP => H+ + Pi + thiamin-P  (cytosol)
   Genes: NTPCR

7. thiamin monophosphate phosphohydrolase (MAR08748)
   H2O + thiamin-P => Pi + thiamin  (cytosol)